# Cardiolipin Biosynthesis CL(i-14:0/i-14:0/a-25:0/a-15:0)[rac] (SMP0392749)

Organism: Homo sapiens
Category: Metabolite Pathway / Metabolic

## Description
Cardiolipin (CL) is an important component of the inner mitochondrial membrane where it constitutes about 20% of the total lipid composition. It is essential for the optimal function of numerous enzymes that are involved in mitochondrial energy metabolism (Wikipedia). Cardiolipin biosynthesis occurs mainly in the mitochondria, but there also exists an alternative synthesis route for CDP-diacylglycerol that takes place in the endoplasmic reticulum. This second route may supplement this pathway. All membrane-localized enzymes are coloured dark green in the image. First, dihydroxyacetone phosphate (or glycerone phosphate) from glycolysis is used by the cytosolic enzyme glycerol-3-phosphate dehydrogenase [NAD(+)] to synthesize sn-glycerol 3-phosphate. Second, the mitochondrial outer membrane enzyme glycerol-3-phosphate acyltransferase esterifies an acyl-group to the sn-1 position of sn-glycerol 3-phosphate to form 1-acyl-sn-glycerol 3-phosphate (lysophosphatidic acid or LPA). Third, the enzyme 1-acyl-sn-glycerol-3-phosphate acyltransferase converts LPA into phosphatidic acid (PA or 1,2-diacyl-sn-glycerol 3-phosphate) by esterifying an acyl-group to the sn-2 position of the glycerol backbone. PA is then transferred to the inner mitochondrial membrane to continue cardiolipin synthesis. Fourth, magnesium-dependent phosphatidate cytidylyltransferase catalyzes the conversion of PA into CDP-diacylglycerol. Fifth, CDP-diacylglycerol--glycerol-3-phosphate 3-phosphatidyltransferase synthesizes phosphatidylglycerophosphate (PGP). Sixth, phosphatidylglycerophosphatase and protein-tyrosine phosphatase dephosphorylates PGP to form phosphatidylglycerol (PG). Last, cardiolipin synthase catalyzes the synthesis of cardiolipin by transferring a phosphatidyl group from a second CDP-diacylglycerol to PG. It requires a divalent metal cation cofactor.

## Reactions among these elements
1. Dihydroxyacetone phosphate + NADH => Glycerol 3-phosphate + NAD; catalyst: Glycerol-3-phosphate dehydrogenase [NAD(+)], cytoplasmic (GPD1)
2. Isotetradecanoyl-CoA + Glycerol 3-phosphate => Coenzyme A + LysoPA(i-14:0/0:0); catalyst: Glycerol-3-phosphate acyltransferase (GPAM)
3. LysoPA(i-14:0/0:0) + Isotetradecanoyl-CoA => PA(i-14:0/i-14:0) + Coenzyme A; catalyst: 1-Acyl-sn-glycerol-3-phosphate acyltransferase epsilon (AGPAT5)
4. Cytidine triphosphate + PA(i-14:0/i-14:0) => Pyrophosphate + CDP-DG(i-14:0/i-14:0); catalyst: Phosphatidate cytidylyltransferase 2 (CDS2)
5. CDP-DG(i-14:0/i-14:0) + Glycerol 3-phosphate => PGP(i-14:0/i-14:0) + Cytidine monophosphate; catalyst: CDP-diacylglycerol--glycerol-3-phosphate 3-phosphatidyltransferase, mitochondrial (PGS1)

## Proteins
Glycerol-3-phosphate dehydrogenase [NAD(+)], cytoplasmic (GPD1, P21695); 1-Acyl-sn-glycerol-3-phosphate acyltransferase epsilon (AGPAT5, Q9NUQ2); Phosphatidate cytidylyltransferase 2 (CDS2, O95674); CDP-diacylglycerol--glycerol-3-phosphate 3-phosphatidyltransferase, mitochondrial (PGS1, Q32NB8); Phosphatidylglycerophosphatase and protein-tyrosine phosphatase 1 (PTPMT1, Q8WUK0); Cardiolipin synthase (CRLS1, Q9UJA2); Glycerol-3-phosphate acyltransferase

## Genes in the diagram
GPAM

## Metabolites
CDP-DG(a-25:0/a-15:0); CDP-DG(i-14:0/i-14:0); Coenzyme A; Cytidine monophosphate; Cytidine triphosphate; Dihydroxyacetone phosphate; Glycerol 3-phosphate; Hydrogen Ion; Isotetradecanoyl-CoA; LysoPA(i-14:0/0:0); NAD; NADH; PA(i-14:0/i-14:0); PG(16:0/16:0); PGP(i-14:0/i-14:0); Phosphate; Pyrophosphate; Water

## References
PMID 16678169, PMID 21173190, PMID 22409430, PMID 16460752, PMID 24549054, PMID 7772607, PMID 14702039, PMID 17974005